Fatty acid biosynthesis in Latilactobacillus curvatus
Subsystem of Latilactobacillus_curvatus_ELA214059_testmultiplegenomes (TheMEMOLab/SalmonMicrobialGenomeAtlas_SMGA), a genome-scale metabolic model of Latilactobacillus curvatus. It holds 6 reactions and 2 genes.
The model file names no subsystems; reactions are grouped by the subsystem or pathway that their identifiers have in BiGG, VMH, KEGG or MetaCyc, so a group may be only a fragment of its pathway.

1. Oleoyl acyl carrier protein hydrolase (R_rxn06033), EC 2.3.1.85, 3.1.2.14
   H2O + Palmitoyl-ACP (n-C16:0ACP) → ACP + Hexadecanoate (n-C16:0)  (cytosol)
   Genes: Latilactobacillus_curvatus_ELA214059__testmultiplegenomes.RAST.CDS.214

2. acetyl CoA acyl carrier protein S acetyltransferase (R_rxn05349), EC 2.3.1.179, 2.3.1.180, 2.3.1.38
   Acetyl-CoA + ACP ⇌ Coenzyme A + Acetyl-ACP  (cytosol)
   Genes: Latilactobacillus_curvatus_ELA214059__testmultiplegenomes.RAST.CDS.806

3. Malonyl CoA acyl carrier protein S malonyltransferase (R_rxn05465), EC 2.3.1.39, 2.3.1.85, 2.3.1.86
   H+ + ACP + Malonyl CoA ⇌ Coenzyme A + Malonyl-[acyl-carrier protein]  (cytosol)
   Genes: Latilactobacillus_curvatus_ELA214059__testmultiplegenomes.RAST.CDS.806

4. Dodecanoyl acyl carrier protein hydrolase (R_rxn06556), EC 3.1.2.14, 3.1.2.21
   H2O + Dodecanoyl-ACP (n-C12:0ACP) → H+ + ACP + Dodecanoate (n-C12:0)  (cytosol)
   Genes: Latilactobacillus_curvatus_ELA214059__testmultiplegenomes.RAST.CDS.214

5. R08158 (R_rxn08433), EC 3.1.2.-, 3.1.2.14
   H2O + Decanoyl-ACP (n-C10:0ACP) → H+ + ACP + Decanoate (n-C10:0)  (cytosol)
   Genes: Latilactobacillus_curvatus_ELA214059__testmultiplegenomes.RAST.CDS.214

6. R08157 (R_rxn08438), EC 3.1.2.-, 3.1.2.14
   H2O + Octanoyl-ACP (n-C8:0ACP) → H+ + ACP + Octanoate (n-C8:0)  (cytosol)
   Genes: Latilactobacillus_curvatus_ELA214059__testmultiplegenomes.RAST.CDS.214

Genes: Latilactobacillus_curvatus_ELA214059__testmultiplegenomes.RAST.CDS.806, Latilactobacillus_curvatus_ELA214059__testmultiplegenomes.RAST.CDS.214